One subsystem of 1496.3130.PATRIC.KEGGprot.bhi (csbl/cdifficile_diet_interactions), a genome-scale metabolic model of an organism or community that the file does not name: 28 reactions and 67 genes.
The model file names no subsystems; reactions are grouped by the subsystem or pathway that their identifiers have in BiGG, VMH, KEGG or MetaCyc, so a group may be only a fragment of its pathway.
Gene identifiers with a prefix, such as pdc:CDIF630_03250, appear to be sequence matches in KEGG and can belong to other species.

reaction | equation | compartment | EC | gene rule | PMID
ALCOHOL-DEHYDROG-RXN | Ethanol + NAD ⇌ NADH + H+ + Acetaldehyde | cytosol | 1.1.1.1, 1.1.1.71 | pdc:CDIF630_03250 or pfu:PF0075 or pdc:CDIF630_03291 or cdf:CD630_03340 or toc:Toce_0214 | -
Aldehyde Dehydrogenase, Putative (Aldh) | H2O + NAD + Acetaldehyde ⇌ NADH + Acetate + 2 H+ | cytosol | 1.2.1.3, 1.2.1.5 | cdf:CD630_22060 | -
Acetate--Coa Ligase (Adp-Forming) | ATP + CoA + Acetate ⇌ ADP + Phosphate + Acetyl-CoA | cytosol | 6.2.1.13 | tgg:A3K92_07265 | -
pyruvate synthase | CoA + Pyruvate + 2 Oxidizedferredoxin ⇌ CO2 + Acetyl-CoA + H+ + 2 Reducedferredoxin | cytosol | 1.2.7.-, 1.2.7.1 | pdc:CDIF630_02431 or cdf:CD630_21980 or pdc:CDIF630_02671 or pfu:PF1771 or cdf:CD630_26820 or pdc:CDIF630_02670 or cdf:CD630_01170 or cdf:CD630_01160 | -
DIHYDLIPACETRANS-RXN | Dihydrolipoamide + Acetyl-CoA ⇌ CoA + S-Acetyldihydrolipoamide | cytosol | 2.3.1.12 | cdf:CD630_00380 | -
Protein-N(pai)-phosphohistidine:sugar N(pai)-phosphotransferase | ALPHA-D-GLUCOSE + Protein N-pros-phosphohistidine ⇌ 6-O-phosphonato-alpha-D-glucopyranose + Protein histidine | cytosol | 2.7.1.69 | pdc:CDIF630_03341 or cdc:CD196_2357 or cdf:CD630_25100 or cdf:CD630_31030 or vta:B1055 or rto:RTO_30100 or cdf:CD630_30270 or cdf:CD630_30300 or cdf:CD630_13360 or cdf:CD630_26670 | -
Protein-N(pai)-phosphohistidine:sugar N(pai)-phosphotransferase | Salicin + Protein N-pros-phosphohistidine ⇌ Salicin-6P + Protein histidine | cytosol | 2.7.1.69 | pdc:CDIF630_03341 or cdc:CD196_2357 or cdf:CD630_31030 or sod:Sant_P0089 or rto:RTO_30100 or cdf:CD630_30270 | -
Salicin 6-phosphate glucohydrolase | Salicin-6P + H2O ⇌ Saligenin + beta-D-Glucose 6-phosphate | cytosol | 3.2.1.86 | cdf:CD630_31240 or pdc:CDIF630_03362 or cdc:CD196_2927 or cdf:CD630_30950 or cdf:CD630_03890 or cdf:CD630_31150 or cdf:CD630_28820 or cdf:CD630_08180 or cdf:CD630_31360 | -
Glucokinase | ATP + beta-D-Glucose ⇌ ADP + H+ + beta-D-Glucose 6-phosphate | cytosol | 2.7.1.1, 2.7.1.2 | masw:AM586_23275 or pnr:AT302_01195 or upv:EJN92_03410 or myl:C3E77_01360 or bce:BC0441 or cdf:CD630_24590 or plw:D5F53_09795 or vil:CFK37_10350 or aqt:FN924_15425 or mfla:GO485_10425 | -
Arbutin 6-phosphate glucohydrolase | Arbutin-6P + H2O ⇌ Quinol + beta-D-Glucose 6-phosphate | cytosol | 3.2.1.86 | cdf:CD630_31240 or pdc:CDIF630_03362 or cdc:CD196_2927 or cdf:CD630_30950 or cdf:CD630_03890 or cdf:CD630_31150 or cdf:CD630_28820 or cdf:CD630_08180 or cdf:CD630_31360 | -
Glucose-6-Phosphate Isomerase | D-glucose-6-phosphate ⇌ beta-D-Glucose 6-phosphate | cytosol | 5.1.3.15, 5.3.1.9 | cdf:CD630_32850 | -
Glucose-6-Phosphate Isomerase | beta-D-Glucose 6-phosphate ⇌ D-fructose-6-phosphate | cytosol | 5.3.1.9 | cdf:CD630_32850 | -
Protein-N(pai)-phosphohistidine:sugar N(pai)-phosphotransferase | Ursin + Protein N-pros-phosphohistidine ⇌ Arbutin-6P + Protein histidine | cytosol | 2.7.1.69 | pdc:CDIF630_03341 or cdc:CD196_2357 or cdf:CD630_31030 or sod:Sant_P0089 or rto:RTO_30100 or cdf:CD630_30270 | -
ATP:alpha-D-glucose 6-phosphotransferase | ATP + ALPHA-D-GLUCOSE ⇌ ADP + H+ + 6-O-phosphonato-alpha-D-glucopyranose | cytosol | 2.7.1.1, 2.7.1.2 | masw:AM586_23275 or pnr:AT302_01195 or upv:EJN92_03410 or myl:C3E77_01360 or bce:BC0441 or cdf:CD630_24590 or plw:D5F53_09795 or vil:CFK37_10350 or aqt:FN924_15425 or mfla:GO485_10425 | -
RXN-6182 | 6-O-phosphonato-alpha-D-glucopyranose ⇌ 6-O-phosphonato-beta-D-fructofuranose | cytosol | 5.3.1.9 | cdf:CD630_32850 | -
6-phosphofructokinase | ATP + 6-O-phosphonato-beta-D-fructofuranose ⇌ 1,6-di-O-phosphonato-beta-D-fructofuranose + ADP + H+ | cytosol | 2.7.1.11 | cdf:CD630_33950 or cdf:CD630_31100 or pdc:CDIF630_03359 | -
1,6-Diphosphofructose aldolase | 1,6-di-O-phosphonato-beta-D-fructofuranose ⇌ Glycerone-phosphate + Glyceraldehyde3-phosphate | cytosol | 4.1.2.13 | cdf:CD630_31350 or cdc:CD196_0388 | -
Triosephosphate Isomerase | Glyceraldehyde3-phosphate ⇌ Glycerone-phosphate | cytosol | 5.3.1.1 | cdf:CD630_31720 | -
3-phosphoglyceraldehyde dehydrogenase | NAD + Phosphate + Glyceraldehyde3-phosphate ⇌ NADH + H+ + 1,3-Bisphospho-D-glycerate | cytosol | 1.2.1.12, 1.2.1.59 | pdc:CDIF630_01964 or cdf:CD630_31740 | -
3-PGK | ATP + 3-Phosphoglycerate ⇌ 1,3-Bisphospho-D-glycerate + ADP | cytosol | 2.7.2.3 | cdf:CD630_31730 or dsd:GD606_04755 | -
D-glyceraldehyde 3-phosphate:NADP+ oxidoreductase | H2O + NADP + Glyceraldehyde3-phosphate ⇌ NADPH + 2 H+ + 3-Phosphoglycerate | cytosol | 1.2.1.9 | cdf:CD630_05800 | -
D-fructose 1,6-diphosphatase | H2O + 1,6-di-O-phosphonato-beta-D-fructofuranose ⇌ Phosphate + 6-O-phosphonato-beta-D-fructofuranose | cytosol | 3.1.3.11 | cdf:CD630_11910 | -
Phosphoglucomutase | Glucose-1-phosphate ⇌ D-glucose-6-phosphate | cytosol | 5.4.2.2, 5.4.2.5 | cdf:CD630_15770 or salx:SALLE_v1c03860 or cdf:CD630_27800 | -
Enzyme N6-(Dihydrolipoyl)Lysine:Nad+ Oxidoreductase; Dihydrolipoyl Dehydrogenase | Dihydrolipoamide-E + NAD ⇌ Enzyme N6-(lipoyl)lysine + NADH + H+ | cytosol | 1.8.1.4 | cdc:CD196_0040 or cdf:CD630_07230 | -
Itp:Oxaloacetate Carboxy-Lyase (Adding Itp; Phosphoenolpyruvate-Forming) | Oxaloacetate + ITP → CO2 + Phosphoenolpyruvate + IDP | cytosol | 4.1.1.32 | tbm:BK010_04020 | -
Gtp:Oxaloacetate Carboxy-Lyase (Adding Gtp;Phosphoenolpyruvate-Forming) | Oxaloacetate + GTP ⇌ CO2 + GDP + Phosphoenolpyruvate | cytosol | 4.1.1.32 | tbm:BK010_04020 | -
14-3-2-protein | 2-Phospho-D-glycerate ⇌ H2O + Phosphoenolpyruvate | cytosol | 4.2.1.11 | cdf:CD630_31700 | -
Aldose 1-epimerase | D-Glucose ⇌ beta-D-Glucose | cytosol | 5.1.3.3 | synp:Syn7502_02178 | -

Genes: cdf:CD630_33950, cdf:CD630_31100, pdc:CDIF630_03359, pdc:CDIF630_03250, pfu:PF0075, pdc:CDIF630_03291, cdf:CD630_03340, toc:Toce_0214, pdc:CDIF630_03341, cdc:CD196_2357, cdf:CD630_25100, cdf:CD630_31030, vta:B1055, rto:RTO_30100, cdf:CD630_30270, cdf:CD630_30300, cdf:CD630_13360, cdf:CD630_26670, sod:Sant_P0089, pdc:CDIF630_02431, cdf:CD630_21980, pdc:CDIF630_02671, pfu:PF1771, cdf:CD630_26820, pdc:CDIF630_02670, cdf:CD630_01170, cdf:CD630_01160, tgg:A3K92_07265, cdf:CD630_15770, salx:SALLE_v1c03860, cdf:CD630_27800, masw:AM586_23275, pnr:AT302_01195, upv:EJN92_03410, myl:C3E77_01360, bce:BC0441, cdf:CD630_24590, plw:D5F53_09795, vil:CFK37_10350, aqt:FN924_15425, mfla:GO485_10425, cdf:CD630_31730, dsd:GD606_04755, cdf:CD630_00380, cdf:CD630_31350, cdc:CD196_0388, cdf:CD630_31720, cdc:CD196_0040, cdf:CD630_07230, pdc:CDIF630_01964, cdf:CD630_31740, cdf:CD630_31240, pdc:CDIF630_03362, cdc:CD196_2927, cdf:CD630_30950, cdf:CD630_03890, cdf:CD630_31150, cdf:CD630_28820, cdf:CD630_08180, cdf:CD630_31360, cdf:CD630_05800, cdf:CD630_32850, cdf:CD630_22060, tbm:BK010_04020, synp:Syn7502_02178, cdf:CD630_11910, cdf:CD630_31700

Subsystem: Glycolysis / Gluconeogenesis